L-tryptophan biosynthesis in Isoalcanivorax pacificus
Subsystem of Alcanivorax-pacificus (paromita98/RECONSTRUCTION-OF-GENOME-SCALE-METABOLIC-MODEL), a genome-scale metabolic model of Isoalcanivorax pacificus. It holds 7 reactions and 7 genes.

- NH3 + Chorismate → H2O + H+ + Pyruvate + Anthranilate in the cytosol. chorismate pyruvate-lyase (amino-accepting; anthranilate-forming) (EC 4.1.3.27), encoded by NZ_CP004387_1_3199567_3197945 and NZ_CP004387_1_3271473_3270019. KEGG R00985; MetaNetX MNXR95844.
- PRPP + Anthranilate → PPi + H+ + N-5-phosphoribosyl-anthranilate in the cytosol. N-(5-Phospho-D-ribosyl)anthranilate:pyrophosphate phosphoribosyl-transferase (EC 2.4.2.18), encoded by NZ_CP004387_1_3198973_3197930. KEGG R01073; MetaNetX MNXR95842.
- N-5-phosphoribosyl-anthranilate ⇌ 1-(2-carboxyphenylamino)-1-deoxyribulose 5-phosphate in the cytosol. N-(5-Phospho-beta-D-ribosyl)anthranilate ketol-isomerase (EC 5.3.1.24), no gene assigned. KEGG R03509; MetaNetX MNXR103156.
- H+ + 1-(2-carboxyphenylamino)-1-deoxyribulose 5-phosphate → H2O + CO2 + Indoleglycerol phosphate in the cytosol. 1-(2-Carboxyphenylamino)-1-deoxy-D-ribulose-5-phosphate carboxy-lyase(cyclizing) (EC 4.1.1.48), encoded by NZ_CP004387_1_3197906_3197124. KEGG R03508; MetaNetX MNXR100814.
- Indoleglycerol phosphate ⇌ indol + Glyceraldehyde3-phosphate in the cytosol. (1S,2R)-1-C-(indol-3-yl)glycerol 3-phosphate D-glyceraldehyde-3-phosphate-lyase (EC 4.2.1.20), encoded by NZ_CP004387_1_1835619_1836788 and NZ_CP004387_1_1836810_1837607. KEGG R02340; MetaNetX MNXR99889.
- L-Serine + indol → H2O + L-Tryptophan in the cytosol. L-serine hydro-lyase (adding indole; L-tryptophan-forming) (EC 4.2.1.20), encoded by NZ_CP004387_1_1835616_1836797 and NZ_CP004387_1_1836810_1837607. KEGG R00674; MetaNetX MNXR104946.
- L-Glutamine + Chorismate → H+ + Pyruvate + L-Glutamate + Anthranilate in the cytosol. Chorismate pyruvate-lyase (amino-accepting) (EC 4.1.3.27), encoded by NZ_CP004387_1_3199567_3197945 and NZ_CP004387_1_3271473_3270019. KEGG R00986; MetaNetX MNXR95843.